One subsystem of AGORA2 Escherichia coli KTE87, a genome-scale metabolic model of Escherichia coli KTE87, version 2.01: 18 reactions and 29 genes.

reaction | equation | compartment | EC | gene rule | PMID
5-Hydroxy-L-Tryptophan Decarboxy-Lyase | 5-hydroxy-L-tryptophan + H+ -> CO2 + Serotonin | cytosol | 4.1.1.28 | WP_001005579.1 or A1W7_RS01265 | -
5-Hydroxykynurenamine Decarboxy-Lyase | 5-hydroxykynurenine + H+ -> 5-Hydroxykynurenamine + CO2 | cytosol | 4.1.1.28 | WP_001005579.1 or A1W7_RS01265 | -
Acetyl Coenzyme A C-Acetyltransferase | 2 Acetyl-CoA <-> Acetoacetyl-CoA + CoA | cytosol | 2.3.1.9 | (WP_000438745.1 or A1W7_RS09810 or WP_000531944.1 or A1W7_RS01845) or (WP_000786563.1 or A1W7_RS07565 or A1W7_RS10360 or WP_000656011.1 or A1W7_RS01845 or A1W7_RS09810) | -
anthranilate synthase | chorismate + L-glutamine -> anthranilate + L-glutamate + H+ + Pyruvate | cytosol | 4.1.3.27 | 1182692.3.1835_1.peg or 1182692.3.2601_1.peg | -
anthranilate phosphoribosyltransferase | anthranilate + 5-Phospho-alpha-D-ribose 1-diphosphate -> Diphosphate + N-(5-Phospho-D-ribosyl)anthranilate | cytosol | 2.4.2.18 | 1182692.3.1834_5.peg | -
phosphoribosylanthranilate isomerase | N-(5-Phospho-D-ribosyl)anthranilate <-> 1-(2-Carboxyphenylamino)-1-deoxy-D-ribulose 5-phosphate | cytosol | 5.3.1.24 | 1182692.3.1833_9_6.peg | -
indole-3-glycerol-phosphate synthase | 1-(2-Carboxyphenylamino)-1-deoxy-D-ribulose 5-phosphate + H+ -> C-(3-Indolyl)-glycerol 3-phosphate + CO2 + H2O | cytosol | 4.1.1.48 | 1182692.3.1833_9_6.peg | -
tryptophan synthase (indoleglycerol phosphate) | C-(3-Indolyl)-glycerol 3-phosphate + L-serine -> Glyceraldehyde 3-phosphate + H2O + L-tryptophan | cytosol | 4.2.1.20 | 1182692.3.1831_10.peg or 1182692.3.1832_11.peg | -
(1S,2R)-1-C-(indol-3-yl)glycerol 3-phosphate | C-(3-Indolyl)-glycerol 3-phosphate <-> Glyceraldehyde 3-phosphate + Indole | cytosol | 4.2.1.20 | (A1W7_RS15540 and A1W7_RS15545) or A1W7_RS19720 | -
tryptophan synthase (indole) | Indole + L-serine -> H2O + L-tryptophan | cytosol | 4.2.1.122, 4.2.1.20 | (A1W7_RS15540 and A1W7_RS15545) or A1W7_RS19720 | -
L-Tryptophan Decarboxy-Lyase | H+ + L-tryptophan -> CO2 + Tryptamine | cytosol | 4.1.1.28 | A1W7_RS01265 or WP_001005579.1 | -
Tryptophan 2-monooxygenase | O2 + L-tryptophan -> CO2 + H2O + Indole-3-acetamide | cytosol | 1.13.12.3 | - | -
Tryptophanase (L-tryptophan) irreversible | H2O + L-tryptophan -> Indole + Ammonium + Pyruvate | cytosol | - | - | -
anthranilate synthase 2 | chorismate + Ammonium -> anthranilate + H2O + H+ + Pyruvate | cytosol | 4.1.3.27 | (A1W7_RS15530 and A1W7_RS15525) or (WP_000052186.1 or A1W7_RS19830) | -
5-(2-Formylethyl)-4,6-dihydroxypicolinate: NADP+ Oxidoreductase | 5-(beta-Formylethyl)-4,6-dihydroxypicolinate + H2O + NADP+ <-> 5-(beta-Carboxyethyl)-4,6-dihydroxypicolinate + 2 H+ + NADPH | cytosol | - | A1W7_RS04190 or WP_000799949.1 or WP_001289179.1 | -
5-(2-Formylethyl)-4,6-dihydroxypicolinate: NAD+ Oxidoreductase | 5-(beta-Formylethyl)-4,6-dihydroxypicolinate + H2O + NAD+ <-> 5-(beta-Carboxyethyl)-4,6-dihydroxypicolinate + 2 H+ + NADH | cytosol | - | WP_000799949.1 or WP_001289179.1 or A1W7_RS04190 | -
Catalase | 2 3-hydroxyanthranilate + 4 O2 -> Cinnavalininate + 2 Hydrogen peroxide + 4 H+ + 2 superoxide | cytosol | 1.11.1.6 | A1W7_RS01330 or A1W7_RS13465 | -
Picolinic Acid Decarboxylase | cis,cis-2-amino-3-(3-oxoprop-1-enyl)but-2-enedioate + H+ -> 2-aminomuconate 6-semialdehyde(1-) + CO2 | cytosol | 4.1.1.45 | WP_001304925.1 | -

Genes: WP_001005579.1, A1W7_RS01265, WP_000438745.1, A1W7_RS09810, WP_000531944.1, A1W7_RS01845, WP_000786563.1, A1W7_RS07565, A1W7_RS10360, WP_000656011.1, 1182692.3.1834_5.peg, 1182692.3.1835_1.peg, 1182692.3.2601_1.peg, A1W7_RS15530, A1W7_RS15525, WP_000052186.1, A1W7_RS19830, A1W7_RS04190, WP_000799949.1, WP_001289179.1, A1W7_RS01330, A1W7_RS13465, 1182692.3.1833_9_6.peg, WP_001304925.1, 1182692.3.1831_10.peg, 1182692.3.1832_11.peg, A1W7_RS15540, A1W7_RS15545, A1W7_RS19720

Subsystem: Tryptophan metabolism